Thiamine metabolism in Mycobacterium abscessus M93
Subsystem of AGORA2 Mycobacterium abscessus M93, a genome-scale metabolic model of Mycobacterium abscessus M93, version 2.01. It holds 12 reactions and 19 genes.
Reactions are grouped by the subsystem they have in other AGORA2 strains.

- 5-amino-1-(5-phospho-D-ribosyl)imidazole + H2O -> 4-Amino-5-hydroxymethyl-2-methylpyrimidine + glycolaldehyde + 0.5 O2 + phosphate in the cytoplasm. 4-amino-5-hydroxymethyl-2-methylpyrimidine synthetase, encoded by OUW_RS01520.
- 4-Amino-5-hydroxymethyl-2-methylpyrimidine + ATP -> 4-Amino-2-methyl-5-phosphomethylpyrimidine + ADP + H+ in the cytoplasm. hydroxymethylpyrimidine kinase (ATP) (EC 2.7.1.49), encoded by OUW_RS01525.
- 4-Amino-2-methyl-5-phosphomethylpyrimidine + ATP -> 2-Methyl-4-amino-5-hydroxymethylpyrimidine diphosphate + ADP in the cytoplasm. phosphomethylpyrimidine kinase (EC 2.7.4.7), encoded by 1149134.5.4674_18.peg.
- 2-Methyl-4-amino-5-hydroxymethylpyrimidine diphosphate + 4-Methyl-5-(2-phosphoethyl)-thiazole + H+ -> Diphosphate + Thiamin monophosphate in the cytoplasm. thiamine-phosphate diphosphorylase (EC 2.5.1.3), encoded by OUW_RS01635.
- ATP + Thiamin monophosphate -> ADP + Thiamine diphosphate in the cytoplasm. thiamine-phosphate kinase (EC 2.7.4.16), encoded by OUW_RS16025.
- 2-Methyl-4-amino-5-hydroxymethylpyrimidine diphosphate + 4-Methyl-5-[2-(phosphonooxy)ethyl]-1,3-thiazole-2-carboxylate + 2 H+ <-> CO2 + Diphosphate + Thiamin monophosphate in the cytoplasm. Thiamine-phosphate diphosphorylase, encoded by 1149134.5.4652_5.peg.
- 5-amino-1-(5-phospho-D-ribosyl)imidazole + H2O + NAD+ -> 4-Amino-2-methyl-5-phosphomethylpyrimidine + 2 Formate + 3 H+ + NADH in the cytoplasm. 4-amino-2-methyl-5-phosphomethylpyrimidine synthetase, no gene assigned.
- 5-amino-1-(5-phospho-D-ribosyl)imidazole + S-Adenosyl-L-methionine -> 4-Amino-2-methyl-5-phosphomethylpyrimidine + carbon monoxide + 5-Deoxyadenosine + Formate + 2 H+ + L-methionine in the cytoplasm. 4-amino-2-methyl-5-phosphomethylpyrimidine synthetase, encoded by 1149134.5.4675_16.peg.
- Glycine + O2 -> Hydrogen peroxide + Iminoglycine in the cytoplasm. Glycine oxidase (EC 1.4.3.19), encoded by 1149134.5.4653.peg.
- 1-deoxy-D-xylulose 5-phosphate + Iminoglycine + Thiocarboxy-[ThiS protein] <-> 2-[(2R,5Z)-2-Carboxy-4-methylthiazol-5(2H)-ylidene]ethyl phosphate + 2 H2O + H+ + [ThiS protein] in the cytoplasm. Thiazole synthase, encoded by 1149134.5.4655.peg.
- Glycine + H2O + O2 -> glyoxylate + Hydrogen peroxide + Ammonium in the cytoplasm. Glycine oxidase (EC 1.4.3.19, 1.4.3.3), encoded by OUW_RS01630.
- ATP + L-cysteine + 1-deoxy-D-xylulose 5-phosphate + L-tyrosine -> 4-Hydroxy-benzyl alcohol + 4-Methyl-5-(2-phosphoethyl)-thiazole + L-alanine + AMP + CO2 + H2O + H+ + Diphosphate in the cytoplasm. thiazole phosphate synthesis, encoded by OUW_RS01625 and unknown gene and OUW_RS17450 and unknown gene and OUW_RS01620 and (OUW_RS07770 or OUW_RS22585 or OUW_RS08920 or OUW_RS16400 or OUW_RS09420 or OUW_RS07845).